AlgaGEM (anvasquezre/cobrapy_pipeline): Selenoamino acid metabolism
Organism: an organism or community that the file does not name
17 reactions and 29 genes.

1. methionine S-methyltransferase (gb|AAD49574.1) (R04772_c), EC 2.1.1.12
   S-Adenosyl-L-methionine + Selenomethionine -> S-Adenosyl-L-homocysteine + Se-Methylselenomethionine  (cytosol)
   Genes: At5g49810

2. methionyl-tRNA synthetase / methionine--tRNA ligase / MetRS (cpMetRS) (R04773_c), EC 6.1.1.10
   ATP_c + Selenomethionine + tRNA(Met) -> AMP_c + Pyrophosphate_c + Selenomethionyl-tRNA(Met)  (cytosol)
   Genes: CHLREDRAFT_104732 or CHLREDRAFT_114761 or CHLREDRAFT_175227

3. selenophosphate synthase  [SP:A8HR64_CHLRE] (R03595_c)
   ATP_c + Selenide + H2O_c <-> AMP_c + Selenophosphate + Orthophosphate_c  (cytosol)
   Genes: CHLREDRAFT_49329

4. sulfate adenylyltransferase 3 / ATP-sulfurylase 3 (APS3) (R04929_c), EC 2.7.7.4
   ATP_c + Selenate <-> Pyrophosphate_c + Adenylylselenate  (cytosol)
   Genes: CHLREDRAFT_133924 or CHLREDRAFT_196910

5. adenylylsulfate kinase 1 (AKN1) (R04928_c), EC 2.7.1.25
   ATP_c + Adenylylselenate -> ADP_c + 3'-Phosphoadenylylselenate  (cytosol)
   Genes: CHLREDRAFT_184419

6. gamma-glutamyltranspeptidase family protein (R04935_c), EC 2.3.2.2
   (5-L-Glutamyl)-peptide + Se-Methylselenocysteine -> Peptide + gamma-Glutamyl-Se-methylselenocysteine  (cytosol)
   Genes: CHLREDRAFT_170508

7. CHLREDRAFT_179884 aminotransferase-like protein  [SP:A8JGE3_CHLRE] (R03599_c)
   Selenocysteine + Reduced acceptor <-> Selenide + L-Alanine_c + Acceptor  (cytosol)
   Genes: CHLREDRAFT_179884

8. pyridoxal-5'-phosphate-dependent enzyme, beta family protein (R03601_c), EC 2.5.1.47
   O-Acetyl-L-serine + Selenide -> Selenocysteine + Acetate_c  (cytosol)
   Genes: CHLREDRAFT_189320 or CHLREDRAFT_196485 or CHLREDRAFT_196886

9. cystathionine gamma-synthase, chloroplast / O-succinylhomoserine (Thiol)-lyase (CGS) (R04944_c), EC 2.5.1.48
   O-Phosphorylhomoserine + Selenocysteine -> Selenocystathionine + Orthophosphate_c  (cytosol)
   Genes: CHLREDRAFT_24268

10. cystathionine beta-lyase, chloroplast / beta-cystathionase / cysteine lyase (CBL) (R04941_c), EC 4.4.1.8
   Selenocystathionine + H2O_c -> Selenohomocysteine + NH3_c + Pyruvate_c  (cytosol)
   Genes: CHLREDRAFT_196483

11. cysteine synthase  [SP:A8J434_CHLRE] (R04942_c)
   L-Serine_c + Selenohomocysteine -> Selenocystathionine + H2O_c  (cytosol)
   Genes: CHLREDRAFT_175651

12. sulphite reductase (R03600_c), EC 1.8.7.1
   Selenite + Reduced ferredoxin + H2O_c -> Selenide + Oxidized ferredoxin + H2O_c  (cytosol)
   Genes: CHLREDRAFT_206154

13. S-adenosylmethionine synthetase 1 (SAM1) (R04771_c), EC 2.5.1.6
   ATP_c + Selenomethionine + H2O_c -> Orthophosphate_c + Pyrophosphate_c + Se-Adenosylselenomethionine  (cytosol)
   Genes: CHLREDRAFT_182408

14. protein arginine N-methyltransferase family protein (R04939_c), EC 2.1.1.-
   R + Se-Adenosylselenomethionine -> CH3-R + Se-Adenosylselenohomocysteine  (cytosol)
   Genes: CHLREDRAFT_102084 or CHLREDRAFT_105410 or CHLREDRAFT_114222 or CHLREDRAFT_114319 or CHLREDRAFT_118405 or CHLREDRAFT_145893 or CHLREDRAFT_170884 or CHLREDRAFT_176383 or CHLREDRAFT_189872 or CHLREDRAFT_205758

15. adenosylhomocysteinase, putative / S-adenosyl-L-homocysteine hydrolase, putative / AdoHcyase, putative (R04936_c), EC 3.3.1.1
   Se-Adenosylselenohomocysteine + H2O_c -> Adenosine + Selenohomocysteine  (cytosol)
   Genes: CHLREDRAFT_129593

16. cystathionine gamma-synthase, chloroplast / O-succinylhomoserine (Thiol)-lyase (CGS) (R04945_c), EC 2.5.1.48
   O-Acetylhomoserine + Selenocysteine -> Selenocystathionine + Acetate_c  (cytosol)
   Genes: CHLREDRAFT_24268

17. cystathionine gamma-synthase, chloroplast / O-succinylhomoserine (Thiol)-lyase (CGS) (R04946_c), EC 2.5.1.48
   O-Succinylhomoserine + Selenocysteine -> Selenocystathionine + Succinate_c  (cytosol)
   Genes: CHLREDRAFT_24268

Genes: CHLREDRAFT_49329, CHLREDRAFT_179884, CHLREDRAFT_206154, CHLREDRAFT_189320, CHLREDRAFT_196485, CHLREDRAFT_196886, CHLREDRAFT_182408, At5g49810, CHLREDRAFT_104732, CHLREDRAFT_114761, CHLREDRAFT_175227, CHLREDRAFT_184419, CHLREDRAFT_133924, CHLREDRAFT_196910, CHLREDRAFT_170508, CHLREDRAFT_129593, CHLREDRAFT_102084, CHLREDRAFT_105410, CHLREDRAFT_114222, CHLREDRAFT_114319, CHLREDRAFT_118405, CHLREDRAFT_145893, CHLREDRAFT_170884, CHLREDRAFT_176383, CHLREDRAFT_189872, CHLREDRAFT_205758, CHLREDRAFT_196483, CHLREDRAFT_175651, CHLREDRAFT_24268